Cyanoamino acid metabolism in an organism or community that the file does not name
Subsystem of Model Exported from COBRA Toolbox (emilpaulitz/PCM), a genome-scale metabolic model of an organism or community that the file does not name. It holds 3 reactions.

- Cysteine + Hydrogen cyanide <-> H+, proton + Hydrosulfide + 3-Cyano-L-alanine in the chloroplast. L-cysteine hydrogen-sulfide-lyase (adding HCN) (EC 4.4.1.9), no gene assigned. Rhea 17821, 17822; KEGG R03524; MetaNetX MNXR147877. Evidence and GPR from Uniprot or BRENDA
- H2O, water + 3-Cyano-L-alanine -> L-Asparagine in the chloroplast. L-asparagine hydro-lyase (3-cyanoalanine-forming) (EC 3.5.5.4, 4.2.1.65), no gene assigned. Rhea 15385, 15386; KEGG R01267; MetaNetX MNXR106897. Evidence and GPR from Uniprot or BRENDA
- H2O, water + L-Asparagine -> Ammonia + Aspartate in the chloroplast. L-asparagine amidohydrolase (EC 3.5.1.1, 3.5.1.38, 3.5.5.4), no gene assigned. Rhea 21016, 21017; KEGG R00485; MetaNetX MNXR192440. Evidence and GPR from Uniprot or BRENDA